filtered-Reactions.tbl (DriesClose/Validation-PaRMMoSaHN): poly(glycerol phosphate) wall teichoic acid biosynthesis
Organism: an organism or community that the file does not name
3 reactions and 1 gene.

- H2O + UDP-N-acetylglucosamine → UDP + N-Acetyl-D-mannosamine in the cytosol. UDP-N-acetyl-D-glucosamine 2-epimerase (EC 5.1.3.14), encoded by HFBJIN_02330.
- UDP-N-acetylglucosamine ⇌ UDP-N-acetyl-D-mannosamine in the cytosol. UDP-N-acetyl-D-glucosamine 2-epimerase (EC 5.1.3.14), encoded by HFBJIN_02330.
- H2O + UDP-N-acetyl-D-mannosamine → UDP + N-Acetyl-D-mannosamine in the cytosol. N-acetyl-D-mannosamine N-acetylmannosaminohydrolase (EC 5.1.3.14), encoded by HFBJIN_02330.